Histidine metabolism in an organism or community that the file does not name
Subsystem of ModelinRefCondition_udp (SystemsBioinformatics/cbmpy), a genome-scale metabolic model of an organism or community that the file does not name. It holds 10 reactions.
The model file names no subsystems; reactions are grouped by the subsystem or pathway that their identifiers have in BiGG, VMH, KEGG or MetaCyc, so a group may be only a fragment of its pathway.

1. Imidazole acetaldeyde dehydrogenase, EC 1.2.1.3
   NAD+ + H2O + Imidazole-4-acetaldehyde -> 2 H+ + NADH + Imidazole-4-acetate  (cytosol)

2. phosphoribosylpyrophosphate synthetase, EC 2.7.6.1
   ATP + alpha-D-Ribose 5-phosphate <-> H+ + AMP + 5-Phospho-alpha-D-ribose 1-diphosphate  (cytosol)

3. ATP phosphoribosyltransferase, EC 2.4.2.17
   ATP + 5-Phospho-alpha-D-ribose 1-diphosphate -> Diphosphate + 1-(5-Phosphoribosyl)-ATP  (cytosol)

4. phosphoribosyl-ATP pyrophosphatase, EC 3.6.1.31
   H2O + 1-(5-Phosphoribosyl)-ATP -> H+ + Diphosphate + 1-(5-Phosphoribosyl)-AMP  (cytosol)

5. phosphoribosyl-AMP cyclohydrolase, EC 3.5.4.19
   H2O + 1-(5-Phosphoribosyl)-AMP -> 1-(5-Phosphoribosyl)-5-[(5-phosphoribosylamino)methylideneamino]imidazole-4-carboxamide  (cytosol)

6. Imidazole-glycerol-3-phosphate synthase, EC 2.4.2.-, 4.1.3.-, 4.3.2.
   L-Glutamine + 5-[(5-phospho-1-deoxyribulos-1-ylamino)methylideneamino]-1-(5-phosphoribosyl)imidazole-4-carboxamide -> H+ + L-Glutamate + 5-Amino-1-(5-Phospho-D-ribosyl)imidazole-4-carboxamide + D-erythro-1-(Imidazol-4-yl)glycerol 3-phosphate  (cytosol)

7. imidazoleglycerol-phosphate dehydratase, EC 4.2.1.19
   D-erythro-1-(Imidazol-4-yl)glycerol 3-phosphate -> H2O + 3-(Imidazol-4-yl)-2-oxopropyl phosphate  (cytosol)

8. histidinol-phosphate transaminase, EC 2.6.1.9
   L-Glutamate + 3-(Imidazol-4-yl)-2-oxopropyl phosphate -> 2-Oxoglutarate + L-Histidinol phosphate  (cytosol)

9. histidinol-phosphatase, EC 3.1.3.15
   H2O + L-Histidinol phosphate -> Phosphate + L-Histidinol  (cytosol)

10. histidinol dehydrogenase, EC 1.1.1.23
   2 NAD+ + H2O + L-Histidinol -> 3 H+ + 2 NADH + L-Histidine  (cytosol)